One subsystem of AGORA2 Salmonella enterica subsp enterica serovar Montevideo str 609460, a genome-scale metabolic model of Salmonella enterica subsp enterica serovar Montevideo str 609460, version 2.01: 1077 reactions (part 4 of 5).

642. Ketoprofen Glucuronide diffusion extracellular to periplasm
   Ketoprofen Glucuronide [extracellular space] ⇌ Ketoprofen Glucuronide [periplasm]

643. Glucuronate transport in via proton symport Ketoprofen Glucuronide, periplasmatic
   proton [periplasm] + Ketoprofen Glucuronide [periplasm] → proton [cytosol] + Ketoprofen Glucuronide [cytosol]

644. beta-glucuronidase reaction product export Ketoprofen (2-(3-Benzoylphenyl)Propionic Acid), periplasmatic
   Ketoprofen (2-(3-Benzoylphenyl)Propionic Acid) [cytosol] → Ketoprofen (2-(3-Benzoylphenyl)Propionic Acid) [periplasm]

645. Ketoprofen (2-(3-Benzoylphenyl)Propionic Acid) diffusion extracellular to periplasm
   Ketoprofen (2-(3-Benzoylphenyl)Propionic Acid) [extracellular space] ⇌ Ketoprofen (2-(3-Benzoylphenyl)Propionic Acid) [periplasm]

646. potassium diffusion extracellular to periplasm
   potassium [extracellular space] ⇌ potassium [periplasm]

647. potassium transport via uniport reversible (facilitated diffusion), periplasmatic
   potassium [periplasm] ⇌ potassium [cytosol]

648. potassium proton antiporter irreversible, periplasmatic
   proton [periplasm] + potassium [cytosol] → proton [cytosol] + potassium [periplasm]

649. D-lactate diffusion extracellular to periplasm
   D-lactate [extracellular space] ⇌ D-lactate [periplasm]

650. D-Lactate Transport via Proton Symport, periplasmatic
   proton [periplasm] + D-lactate [periplasm] ⇌ proton [cytosol] + D-lactate [cytosol]

651. L-lactate diffusion extracellular to periplasm
   L-lactate [extracellular space] ⇌ L-lactate [periplasm]

652. L-Lactate Reversible Transport via Proton Symport, periplasmatic
   proton [periplasm] + L-lactate [periplasm] ⇌ proton [cytosol] + L-lactate [cytosol]

653. L-leucine diffusion extracellular to periplasm
   L-leucine [extracellular space] ⇌ L-leucine [periplasm]

654. L-leucine transport via ABC system, periplasmatic
   ATP [cytosol] + Water [cytosol] + L-leucine [periplasm] → ADP [cytosol] + proton [cytosol] + L-leucine [cytosol] + hydrogenphosphate [cytosol]

655. L-leucine reversible transport via proton symport, periplasmatic
   proton [periplasm] + L-leucine [periplasm] ⇌ proton [cytosol] + L-leucine [cytosol]

656. beta-glucuronidase reaction product export Losartan-E3174/ losartan-M6, periplasmatic
   Losartan-E3174/ losartan-M6 [cytosol] → Losartan-E3174/ losartan-M6 [periplasm]

657. Losartan-E3174/ losartan-M6 diffusion extracellular to periplasm
   Losartan-E3174/ losartan-M6 [extracellular space] ⇌ Losartan-E3174/ losartan-M6 [periplasm]

658. Losartan-N1-glucuronide diffusion extracellular to periplasm
   Losartan-N1-glucuronide [extracellular space] ⇌ Losartan-N1-glucuronide [periplasm]

659. Glucuronate transport in via proton symport Losartan-N1-glucuronide, periplasmatic
   proton [periplasm] + Losartan-N1-glucuronide [periplasm] → proton [cytosol] + Losartan-N1-glucuronide [cytosol]

660. Losartan-M4 (glucuronide derivative) diffusion extracellular to periplasm
   Losartan-M4 (glucuronide derivative) [extracellular space] ⇌ Losartan-M4 (glucuronide derivative) [periplasm]

661. Glucuronate transport in via proton symport Losartan-M4 (glucuronide derivative), periplasmatic
   proton [periplasm] + Losartan-M4 (glucuronide derivative) [periplasm] → proton [cytosol] + Losartan-M4 (glucuronide derivative) [cytosol]

662. Losartan-N2-glucuronide / Losartan-M7 diffusion extracellular to periplasm
   Losartan-N2-glucuronide / Losartan-M7 [extracellular space] ⇌ Losartan-N2-glucuronide / Losartan-M7 [periplasm]

663. Glucuronate transport in via proton symport Losartan-N2-glucuronide / Losartan-M7, periplasmatic
   proton [periplasm] + Losartan-N2-glucuronide / Losartan-M7 [periplasm] → proton [cytosol] + Losartan-N2-glucuronide / Losartan-M7 [cytosol]

664. beta-glucuronidase reaction product export Losartan, periplasmatic
   Losartan [cytosol] → Losartan [periplasm]

665. Losartan diffusion extracellular to periplasm
   Losartan [extracellular space] ⇌ Losartan [periplasm]

666. Glycodeoxycholic Acid diffusion extracellular to periplasm
   Glycodeoxycholic Acid [extracellular space] ⇌ Glycodeoxycholic Acid [periplasm]

667. Maltohexaose diffusion extracellular to periplasm
   Maltohexaose [extracellular space] ⇌ Maltohexaose [periplasm]

668. maltohexaose transport via ABC system, periplasmatic
   ATP [cytosol] + Water [cytosol] + Maltohexaose [periplasm] → ADP [cytosol] + proton [cytosol] + Maltohexaose [cytosol] + hydrogenphosphate [cytosol]

669. maltotriose diffusion extracellular to periplasm
   maltotriose [extracellular space] ⇌ maltotriose [periplasm]

670. Maltotriose transport via ABC system, periplasmatic, EC 3.6.3
   ATP [cytosol] + Water [cytosol] + maltotriose [periplasm] → ADP [cytosol] + proton [cytosol] + maltotriose [cytosol] + hydrogenphosphate [cytosol]

671. Maltose diffusion extracellular to periplasm
   Maltose [extracellular space] ⇌ Maltose [periplasm]

672. maltose transport via ABC system, periplasmatic, EC 3.6.3.19
   ATP [cytosol] + Water [cytosol] + Maltose [periplasm] → ADP [cytosol] + proton [cytosol] + Maltose [cytosol] + hydrogenphosphate [cytosol]

673. maltose transport via PEP:Pyr PTS, periplasmatic
   Maltose [periplasm] + Phosphoenolpyruvate [cytosol] → Maltose 6-phosphate [cytosol] + Pyruvate [cytosol]

674. (S)-malate(2-) diffusion extracellular to periplasm
   L-malate [extracellular space] ⇌ L-malate [periplasm]

675. na1[c]/malate symporter, periplasmatic
   L-malate [periplasm] + Sodium [periplasm] ⇌ L-malate [cytosol] + Sodium [cytosol]

676. L-malate reversible transport via proton symport, periplasmatic
   proton [periplasm] + L-malate [periplasm] ⇌ proton [cytosol] + L-malate [cytosol]

677. Malate transport via proton symport (2 H), periplasmatic
   2 proton [periplasm] + L-malate [periplasm] → 2 proton [cytosol] + L-malate [cytosol]

678. D-Mannose 6-phosphate diffusion extracellular to periplasm
   D-Mannose 6-phosphate [extracellular space] ⇌ D-Mannose 6-phosphate [periplasm]

679. Mannose-6-phosphate transport via phosphate antiport, periplasmatic
   D-Mannose 6-phosphate [periplasm] + 2 hydrogenphosphate [cytosol] → D-Mannose 6-phosphate [cytosol] + 2 hydrogenphosphate [periplasm]

680. mannotriose (beta-1,4) diffusion extracellular to periplasm
   mannotriose (beta-1,4) [extracellular space] ⇌ mannotriose (beta-1,4) [periplasm]

681. mannotriose transport via ABC transporter, periplasmatic
   ATP [cytosol] + Water [cytosol] + mannotriose (beta-1,4) [periplasm] → ADP [cytosol] + proton [cytosol] + mannotriose (beta-1,4) [cytosol] + hydrogenphosphate [cytosol]

682. D-Mannose diffusion extracellular to periplasm
   D-Mannose [extracellular space] ⇌ D-Mannose [periplasm]

683. mannose transport via ABC transporter, periplasmatic
   ATP [cytosol] + Water [cytosol] + D-Mannose [periplasm] → ADP [cytosol] + proton [cytosol] + D-Mannose [cytosol] + hydrogenphosphate [cytosol]

684. D-mannose transport via PEP:Pyr PTS, periplasmatic
   D-Mannose [periplasm] + Phosphoenolpyruvate [cytosol] → D-Mannose 6-phosphate [cytosol] + Pyruvate [cytosol]

685. Midazolam-Glucuronide diffusion extracellular to periplasm
   Midazolam-Glucuronide [extracellular space] ⇌ Midazolam-Glucuronide [periplasm]

686. Glucuronate transport in via proton symport Midazolam-glucuronide, periplasmatic
   proton [periplasm] + Midazolam-Glucuronide [periplasm] → proton [cytosol] + Midazolam-Glucuronide [cytosol]

687. Midazolam Glucuronide diffusion extracellular to periplasm
   Midazolam Glucuronide [extracellular space] ⇌ Midazolam Glucuronide [periplasm]

688. Glucuronate transport in via proton symport Midazolam Glucuronide, periplasmatic
   proton [periplasm] + Midazolam Glucuronide [periplasm] → proton [cytosol] + Midazolam Glucuronide [cytosol]

689. beta-glucuronidase reaction product export Midazolam, periplasmatic
   Midazolam [cytosol] → Midazolam [periplasm]

690. Midazolam diffusion extracellular to periplasm
   Midazolam [extracellular space] ⇌ Midazolam [periplasm]

691. Melibiose diffusion extracellular to periplasm
   Melibiose [extracellular space] ⇌ Melibiose [periplasm]

692. melibiose transport via ABC system (import), periplasmatic
   ATP [cytosol] + Water [cytosol] + Melibiose [periplasm] → ADP [cytosol] + proton [cytosol] + Melibiose [cytosol] + hydrogenphosphate [cytosol]

693. Melibiose transport in via symport, reversible, periplasmatic
   proton [periplasm] + Melibiose [periplasm] ⇌ proton [cytosol] + Melibiose [cytosol]

694. methanol diffusion extracellular to periplasm
   methanol [extracellular space] ⇌ methanol [periplasm]

695. Methanol Diffusion, periplasmatic
   methanol [periplasm] ⇌ methanol [cytosol]

696. L-methionyl-L-alanine diffusion extracellular to periplasm
   L-methionyl-L-alanine [extracellular space] ⇌ L-methionyl-L-alanine [periplasm]

697. L-methionyl-L-alanine transport via ABC system, periplasmatic
   ATP [cytosol] + Water [cytosol] + L-methionyl-L-alanine [periplasm] → ADP [cytosol] + proton [cytosol] + L-methionyl-L-alanine [cytosol] + hydrogenphosphate [cytosol]

698. L-methionine-R-sulfoxide diffusion extracellular to periplasm
   L-methionine-R-sulfoxide [extracellular space] ⇌ L-methionine-R-sulfoxide [periplasm]

699. L-methionine R-oxide transport via ABC system, periplasmatic
   ATP [cytosol] + Water [cytosol] + L-methionine-R-sulfoxide [periplasm] → ADP [cytosol] + proton [cytosol] + L-methionine-R-sulfoxide [cytosol] + hydrogenphosphate [cytosol]

700. L-Methionine Sulfoxide diffusion extracellular to periplasm
   L-Methionine Sulfoxide [extracellular space] ⇌ L-Methionine Sulfoxide [periplasm]

701. L-methionine S-oxide transport via ABC system, periplasmatic
   ATP [cytosol] + Water [cytosol] + L-Methionine Sulfoxide [periplasm] → ADP [cytosol] + proton [cytosol] + L-Methionine Sulfoxide [cytosol] + hydrogenphosphate [cytosol]

702. D-Methionine diffusion extracellular to periplasm
   D-Methionine [extracellular space] ⇌ D-Methionine [periplasm]

703. D-methionine transport via ABC system, periplasmatic
   ATP [cytosol] + Water [cytosol] + D-Methionine [periplasm] → ADP [cytosol] + proton [cytosol] + D-Methionine [cytosol] + hydrogenphosphate [cytosol]

704. L-methionine diffusion extracellular to periplasm
   L-methionine [extracellular space] ⇌ L-methionine [periplasm]

705. L-methionine transport via ABC system, periplasmatic
   ATP [cytosol] + Water [cytosol] + L-methionine [periplasm] → ADP [cytosol] + proton [cytosol] + L-methionine [cytosol] + hydrogenphosphate [cytosol]

706. magnesium diffusion extracellular to periplasm
   magnesium [extracellular space] ⇌ magnesium [periplasm]

707. magnesium transport via ABC system, periplasmatic
   ATP [cytosol] + Water [cytosol] + magnesium [periplasm] → ADP [cytosol] + proton [cytosol] + magnesium [cytosol] + hydrogenphosphate [cytosol]

708. magnesium transport in/out via permease (no H+), periplasmatic
   magnesium [cytosol] ⇌ magnesium [periplasm]

709. Misonidazole Glucuronide diffusion extracellular to periplasm
   Misonidazole Glucuronide [extracellular space] ⇌ Misonidazole Glucuronide [periplasm]

710. Glucuronate transport in via proton symport Misonidazole Glucuronide, periplasmatic
   proton [periplasm] + Misonidazole Glucuronide [periplasm] → proton [cytosol] + Misonidazole Glucuronide [cytosol]

711. beta-glucuronidase reaction product export Misonidazole, periplasmatic
   Misonidazole [cytosol] → Misonidazole [periplasm]

712. Misonidazole diffusion extracellular to periplasm
   Misonidazole [extracellular space] ⇌ Misonidazole [periplasm]

713. Menaquinone Secretion/ Uptake (Menaquinone 8), periplasmatic
   Menaquinone 8 [cytosol] ⇌ Menaquinone 8 [periplasm]

714. Menaquinone 8 diffusion extracellular to periplasm
   Menaquinone 8 [extracellular space] ⇌ Menaquinone 8 [periplasm]

715. Mn2+ diffusion extracellular to periplasm
   Mn2+ [extracellular space] ⇌ Mn2+ [periplasm]

716. manganese transport via ABC system, periplasmatic
   ATP [cytosol] + Water [cytosol] + Mn2+ [periplasm] → ADP [cytosol] + proton [cytosol] + Mn2+ [cytosol] + hydrogenphosphate [cytosol]

717. manganese transport in via proton symport, periplasmatic
   proton [periplasm] + Mn2+ [periplasm] → proton [cytosol] + Mn2+ [cytosol]

718. D-Mannitol diffusion extracellular to periplasm
   D-Mannitol [extracellular space] ⇌ D-Mannitol [periplasm]

719. mannitol transport via PEP:Pyr PTS, periplasmatic
   D-Mannitol [periplasm] + Phosphoenolpyruvate [cytosol] → D-Mannitol 1-phosphate [cytosol] + Pyruvate [cytosol]

720. Morphine 3-Glucuronide diffusion extracellular to periplasm
   Morphine 3-Glucuronide [extracellular space] ⇌ Morphine 3-Glucuronide [periplasm]

721. Glucuronate transport in via proton symport Morphine 3-Glucuronide, periplasmatic
   proton [periplasm] + Morphine 3-Glucuronide [periplasm] → proton [cytosol] + Morphine 3-Glucuronide [cytosol]

722. Morphine 6-Glucuronide diffusion extracellular to periplasm
   Morphine 6-Glucuronide [extracellular space] ⇌ Morphine 6-Glucuronide [periplasm]

723. Glucuronate transport in via proton symport Morphine 6-Glucuronide, periplasmatic
   proton [periplasm] + Morphine 6-Glucuronide [periplasm] → proton [cytosol] + Morphine 6-Glucuronide [cytosol]

724. beta-glucuronidase reaction product export Morphine, periplasmatic
   Morphine [cytosol] → Morphine [periplasm]

725. Morphine diffusion extracellular to periplasm
   Morphine [extracellular space] ⇌ Morphine [periplasm]

726. Metronidazole Beta-D-Glucuronide diffusion extracellular to periplasm
   Metronidazole Beta-D-Glucuronide [extracellular space] ⇌ Metronidazole Beta-D-Glucuronide [periplasm]

727. Glucuronate transport in via proton symport Metronidazole Beta-D-Glucuronide, periplasmatic
   proton [periplasm] + Metronidazole Beta-D-Glucuronide [periplasm] → proton [cytosol] + Metronidazole Beta-D-Glucuronide [cytosol]

728. beta-glucuronidase reaction product export Metronidazole, periplasmatic
   Metronidazole [cytosol] → Metronidazole [periplasm]

729. Metronidazole diffusion extracellular to periplasm
   Metronidazole [extracellular space] ⇌ Metronidazole [periplasm]

730. Sodium diffusion extracellular to periplasm
   Sodium [extracellular space] ⇌ Sodium [periplasm]

731. sodium transport out via proton antiport, periplasmatic
   proton [periplasm] + Sodium [cytosol] → proton [cytosol] + Sodium [periplasm]

732. Nitrosochloramphenicol diffusion extracellular to periplasm
   Nitrosochloramphenicol [extracellular space] ⇌ Nitrosochloramphenicol [periplasm]

733. Transport of Ammonium ion, periplasmatic
   Ammonium [periplasm] ⇌ Ammonium [cytosol]

734. Ammonium diffusion extracellular to periplasm
   Ammonium [extracellular space] ⇌ Ammonium [periplasm]

735. nickel diffusion extracellular to periplasm
   nickel [extracellular space] ⇌ nickel [periplasm]

736. nickel transport via ABC system, periplasmatic
   ATP [cytosol] + Water [cytosol] + nickel [periplasm] → ADP [cytosol] + proton [cytosol] + nickel [cytosol] + hydrogenphosphate [cytosol]

737. NMN diffusion extracellular to periplasm
   NMN [extracellular space] ⇌ NMN [periplasm]

738. NMN permease, periplasmatic
   NMN [periplasm] → NMN [cytosol]

739. Nitrite diffusion extracellular to periplasm
   Nitrite [extracellular space] ⇌ Nitrite [periplasm]

740. nitrite transport in via proton symport, irreversible, periplasmatic
   proton [periplasm] + Nitrite [periplasm] → proton [cytosol] + Nitrite [cytosol]

741. nitrate transport in via nitrite antiport, periplasmatic
   Nitrite [cytosol] + Nitrate [periplasm] → Nitrite [periplasm] + Nitrate [cytosol]

742. Nitrate diffusion extracellular to periplasm
   Nitrate [extracellular space] ⇌ Nitrate [periplasm]

743. nitrate transport in via proton symport, periplasmatic
   proton [periplasm] + Nitrate [periplasm] → proton [cytosol] + Nitrate [cytosol]

744. Nisoldipine (M5) Glucuronide diffusion extracellular to periplasm
   Nisoldipine (M5) Glucuronide [extracellular space] ⇌ Nisoldipine (M5) Glucuronide [periplasm]

745. Glucuronate transport in via proton symport Nisoldipine (M5) Glucuronide, periplasmatic
   proton [periplasm] + Nisoldipine (M5) Glucuronide [periplasm] → proton [cytosol] + Nisoldipine (M5) Glucuronide [cytosol]

746. beta-glucuronidase reaction product export Nisoldipine (M5), periplasmatic
   Nisoldipine (M5) [cytosol] → Nisoldipine (M5) [periplasm]

747. Nisoldipine (M5) diffusion extracellular to periplasm
   Nisoldipine (M5) [extracellular space] ⇌ Nisoldipine (M5) [periplasm]

748. Norverapamil Glucuronide diffusion extracellular to periplasm
   Norverapamil Glucuronide [extracellular space] ⇌ Norverapamil Glucuronide [periplasm]

749. Glucuronate transport in via proton symport Norverapamil Glucuronide, periplasmatic
   proton [periplasm] + Norverapamil Glucuronide [periplasm] → proton [cytosol] + Norverapamil Glucuronide [cytosol]

750. Norverapamil diffusion extracellular to periplasm
   Norverapamil [extracellular space] ⇌ Norverapamil [periplasm]

751. Nitrazepam, Benzalin, Neozepam diffusion extracellular to periplasm
   Nitrazepam, Benzalin, Neozepam [extracellular space] ⇌ Nitrazepam, Benzalin, Neozepam [periplasm]

752. N-Hydroxylated Phenacetin Glucuronide diffusion extracellular to periplasm
   N-Hydroxylated Phenacetin Glucuronide [extracellular space] ⇌ N-Hydroxylated Phenacetin Glucuronide [periplasm]

753. Glucuronate transport in via proton symport N-Hydroxylated Phenacetin Glucuronide, periplasmatic
   N-Hydroxylated Phenacetin Glucuronide [periplasm] + proton [periplasm] → N-Hydroxylated Phenacetin Glucuronide [cytosol] + proton [cytosol]

754. beta-glucuronidase reaction product export N-Hydroxylated Phenacetin, periplasmatic
   N-Hydroxylated Phenacetin [cytosol] → N-Hydroxylated Phenacetin [periplasm]

755. N-Hydroxylated Phenacetin diffusion extracellular to periplasm
   N-Hydroxylated Phenacetin [extracellular space] ⇌ N-Hydroxylated Phenacetin [periplasm]

756. O2 transport in via diffusion, periplasmatic
   O2 [periplasm] → O2 [cytosol]

757. O2 diffusion extracellular to periplasm
   O2 [extracellular space] ⇌ O2 [periplasm]

758. Oxaloacetate diffusion extracellular to periplasm, EC 5.3.2.2
   Oxaloacetate [extracellular space] ⇌ Oxaloacetate [periplasm]

759. Oxaloacetate transport in via proton symport reversible, periplasmatic
   proton [periplasm] + Oxaloacetate [periplasm] ⇌ proton [cytosol] + Oxaloacetate [cytosol]

760. octadecanoate (n-C18:0) diffusion extracellular to periplasm
   octadecanoate (n-C18:0) [extracellular space] ⇌ octadecanoate (n-C18:0) [periplasm]

761. Octadecanoate transport via proton symport, periplasmatic
   proton [periplasm] + octadecanoate (n-C18:0) [periplasm] → proton [cytosol] + octadecanoate (n-C18:0) [cytosol]

762. O-Desmethylepigalantamine Glucuronide diffusion extracellular to periplasm
   O-Desmethylepigalantamine Glucuronide [extracellular space] ⇌ O-Desmethylepigalantamine Glucuronide [periplasm]

763. Glucuronate transport in via proton symport O-Desmethylepigalantamine Glucuronide, periplasmatic
   proton [periplasm] + O-Desmethylepigalantamine Glucuronide [periplasm] → proton [cytosol] + O-Desmethylepigalantamine Glucuronide [cytosol]

764. beta-glucuronidase reaction product export O-Desmethylepigalantamine, periplasmatic
   O-Desmethylepigalantamine [cytosol] → O-Desmethylepigalantamine [periplasm]

765. O-Desmethylepigalantamine diffusion extracellular to periplasm
   O-Desmethylepigalantamine [extracellular space] ⇌ O-Desmethylepigalantamine [periplasm]

766. O-Desmethylgalantamine Glucuronide diffusion extracellular to periplasm
   O-Desmethylgalantamine Glucuronide [extracellular space] ⇌ O-Desmethylgalantamine Glucuronide [periplasm]

767. Glucuronate transport in via proton symport O-Desmethylgalantamine Glucuronide, periplasmatic
   proton [periplasm] + O-Desmethylgalantamine Glucuronide [periplasm] → proton [cytosol] + O-Desmethylgalantamine Glucuronide [cytosol]

768. beta-glucuronidase reaction product export O-Desmethylgalantamine, periplasmatic
   O-Desmethylgalantamine [cytosol] → O-Desmethylgalantamine [periplasm]

769. O-Desmethylgalantamine diffusion extracellular to periplasm
   O-Desmethylgalantamine [extracellular space] ⇌ O-Desmethylgalantamine [periplasm]

770. Etravarine Monohydroxylated Glucuronide (M7) diffusion extracellular to periplasm
   Etravarine Monohydroxylated Glucuronide (M7) [extracellular space] ⇌ Etravarine Monohydroxylated Glucuronide (M7) [periplasm]

771. Glucuronate transport in via proton symport Etravarine Monohydroxylated Glucuronide (M7), periplasmatic
   proton [periplasm] + Etravarine Monohydroxylated Glucuronide (M7) [periplasm] → proton [cytosol] + Etravarine Monohydroxylated Glucuronide (M7) [cytosol]

772. beta-glucuronidase reaction product export Etravarine Monohydroxylated (M1  M2  M3), periplasmatic
   Etravarine Monohydroxylated (M1, M2, M3) [cytosol] → Etravarine Monohydroxylated (M1, M2, M3) [periplasm]

773. Etravarine Monohydroxylated (M1, M2, M3) diffusion extracellular to periplasm
   Etravarine Monohydroxylated (M1, M2, M3) [extracellular space] ⇌ Etravarine Monohydroxylated (M1, M2, M3) [periplasm]

774. Phenobarbital O-Glucuronide diffusion extracellular to periplasm
   Phenobarbital O-Glucuronide [extracellular space] ⇌ Phenobarbital O-Glucuronide [periplasm]

775. Glucuronate transport in via proton symport Phenobarbital O-Glucuronide, periplasmatic
   proton [periplasm] + Phenobarbital O-Glucuronide [periplasm] → proton [cytosol] + Phenobarbital O-Glucuronide [cytosol]

776. beta-glucuronidase reaction product export P-Hydroxyphenobarbital, periplasmatic
   P-Hydroxyphenobarbital [cytosol] → P-Hydroxyphenobarbital [periplasm]

777. P-Hydroxyphenobarbital diffusion extracellular to periplasm
   P-Hydroxyphenobarbital [extracellular space] ⇌ P-Hydroxyphenobarbital [periplasm]

778. Oxalate secretion by diffusion, periplasmatic
   oxalate(2-) [cytosol] → oxalate(2-) [periplasm]

779. oxalate(2-) diffusion extracellular to periplasm
   oxalate(2-) [extracellular space] ⇌ oxalate(2-) [periplasm]

780. Lead diffusion extracellular to periplasm
   Lead [extracellular space] ⇌ Lead [periplasm]

781. Lead (Pb+2) ABC transporter, periplasmatic
   ATP [cytosol] + Water [cytosol] + Lead [cytosol] → ADP [cytosol] + proton [cytosol] + Lead [periplasm] + hydrogenphosphate [cytosol]

782. p-Cresol diffusion extracellular to periplasm
   p-Cresol [extracellular space] ⇌ p-Cresol [periplasm]

783. p-cresol transport via proton symport, periplasmatic
   proton [periplasm] + p-Cresol [periplasm] ⇌ proton [cytosol] + p-Cresol [cytosol]

784. Protoheme diffusion extracellular to periplasm
   Protoheme [extracellular space] ⇌ Protoheme [periplasm]

785. Heme transport via ABC system, periplasmatic
   ATP [cytosol] + Water [cytosol] + Protoheme [periplasm] → ADP [cytosol] + proton [cytosol] + Protoheme [cytosol] + hydrogenphosphate [cytosol]

786. L-phenylalanine diffusion extracellular to periplasm
   L-phenylalanine [extracellular space] ⇌ L-phenylalanine [periplasm]

787. L-phenylalanine transport via proton symport, periplasmatic
   proton [periplasm] + L-phenylalanine [periplasm] → proton [cytosol] + L-phenylalanine [cytosol]

788. Transport of L-Phenylalanine  via Diffusion, periplasmatic
   L-phenylalanine [periplasm] ⇌ L-phenylalanine [cytosol]

789. 3-(3-Hydroxyphenyl)Propionate Glucuronide diffusion extracellular to periplasm
   3-(3-Hydroxyphenyl)Propionate Glucuronide [extracellular space] ⇌ 3-(3-Hydroxyphenyl)Propionate Glucuronide [periplasm]

790. Glucuronate transport in via proton symport 3-(3-Hydroxyphenyl)Propionate Glucuronide, periplasmatic
   proton [periplasm] + 3-(3-Hydroxyphenyl)Propionate Glucuronide [periplasm] → proton [cytosol] + 3-(3-Hydroxyphenyl)Propionate Glucuronide [cytosol]

791. beta-glucuronidase reaction product export 3-(3-hydroxyphenyl)propionate, periplasmatic
   p-hydroxyphenylpropionic acid [cytosol] → p-hydroxyphenylpropionic acid [periplasm]

792. p-hydroxyphenylpropionic acid diffusion extracellular to periplasm
   p-hydroxyphenylpropionic acid [extracellular space] ⇌ p-hydroxyphenylpropionic acid [periplasm]

793. Phenacetin Glucuronide diffusion extracellular to periplasm
   Phenacetin Glucuronide [extracellular space] ⇌ Phenacetin Glucuronide [periplasm]

794. Glucuronate transport in via proton symport Phenacetin Glucuronide, periplasmatic
   proton [periplasm] + Phenacetin Glucuronide [periplasm] → proton [cytosol] + Phenacetin Glucuronide [cytosol]

795. Pimelate diffusion extracellular to periplasm
   Pimelate [extracellular space] ⇌ Pimelate [periplasm]

796. pimelate transport via diffusion, reversible, periplasmatic
   Pimelate [periplasm] ⇌ Pimelate [cytosol]

797. phosphate transport via ABC system, periplasmatic
   ATP [cytosol] + Water [cytosol] + hydrogenphosphate [periplasm] → ADP [cytosol] + proton [cytosol] + 2 hydrogenphosphate [cytosol]

798. PIt6b irreversible, periplasmatic
   proton [periplasm] + hydrogenphosphate [periplasm] → proton [cytosol] + hydrogenphosphate [cytosol]

799. PIt7ir, periplasmatic
   3 Sodium [periplasm] + hydrogenphosphate [periplasm] → 3 Sodium [cytosol] + hydrogenphosphate [cytosol]

800. hydrogenphosphate diffusion extracellular to periplasm
   hydrogenphosphate [extracellular space] ⇌ hydrogenphosphate [periplasm]

801. (R)-Pantothenate diffusion extracellular to periplasm
   (R)-Pantothenate [extracellular space] ⇌ (R)-Pantothenate [periplasm]

802. Pantothenate sodium symporter, periplasmatic
   Sodium [periplasm] + (R)-Pantothenate [periplasm] → Sodium [cytosol] + (R)-Pantothenate [cytosol]

803. Propionate transport via proton symport reversible, periplasmatic
   proton [cytosol] + Propionate [cytosol] ⇌ proton [periplasm] + Propionate [periplasm]

804. propionate diffusion extracellular to periplasm
   Propionate [extracellular space] ⇌ Propionate [periplasm]

805. Diphosphate exporter, periplasmatic
   Diphosphate [cytosol] → Diphosphate [periplasm]

806. Diphosphate diffusion extracellular to periplasm
   Diphosphate [extracellular space] ⇌ Diphosphate [periplasm]

807. Phenylpropanoate diffusion extracellular to periplasm
   Phenylpropanoate [extracellular space] ⇌ Phenylpropanoate [periplasm]

808. 3-phenylpropionate transport via proton symport, reversible, periplasmatic
   proton [periplasm] + Phenylpropanoate [periplasm] ⇌ proton [cytosol] + Phenylpropanoate [cytosol]

809. Probenecid Acyl Beta-D-Glucuronide diffusion extracellular to periplasm
   Probenecid Acyl Beta-D-Glucuronide [extracellular space] ⇌ Probenecid Acyl Beta-D-Glucuronide [periplasm]

810. Glucuronate transport in via proton symport Probenecid Acyl Beta-D-Glucuronide, periplasmatic
   proton [periplasm] + Probenecid Acyl Beta-D-Glucuronide [periplasm] → proton [cytosol] + Probenecid Acyl Beta-D-Glucuronide [cytosol]

811. beta-glucuronidase reaction product export Probenecid, periplasmatic
   Probenecid [cytosol] → Probenecid [periplasm]

812. Probenecid diffusion extracellular to periplasm
   Probenecid [extracellular space] ⇌ Probenecid [periplasm]

813. Prontosil Glucuronide diffusion extracellular to periplasm
   Prontosil Glucuronide [extracellular space] ⇌ Prontosil Glucuronide [periplasm]

814. Glucuronate transport in via proton symport Prontosil Glucuronide, periplasmatic
   proton [periplasm] + Prontosil Glucuronide [periplasm] → proton [cytosol] + Prontosil Glucuronide [cytosol]

815. beta-glucuronidase reaction product export Prontosil, periplasmatic
   Prontosil [cytosol] → Prontosil [periplasm]

816. Prontosil diffusion extracellular to periplasm
   Prontosil [extracellular space] ⇌ Prontosil [periplasm]

817. Propranolol Glucuronide diffusion extracellular to periplasm
   Propranolol Glucuronide [extracellular space] ⇌ Propranolol Glucuronide [periplasm]

818. Glucuronate transport in via proton symport Propranolol Glucuronide, periplasmatic
   proton [periplasm] + Propranolol Glucuronide [periplasm] → proton [cytosol] + Propranolol Glucuronide [cytosol]

819. beta-glucuronidase reaction product export Propranolol, periplasmatic
   Propranolol [cytosol] → Propranolol [periplasm]

820. Propranolol diffusion extracellular to periplasm
   Propranolol [extracellular space] ⇌ Propranolol [periplasm]

821. L-proline diffusion extracellular to periplasm
   L-proline [extracellular space] ⇌ L-proline [periplasm]

822. Transport of Proline via Pat4, periplasmatic
   L-proline [periplasm] ⇌ L-proline [cytosol]

823. L-proline transport via ABC system, periplasmatic
   ATP [cytosol] + Water [cytosol] + L-proline [periplasm] → ADP [cytosol] + proton [cytosol] + hydrogenphosphate [cytosol] + L-proline [cytosol]

824. L proline transport in via proton symport, periplasmatic
   proton [periplasm] + L-proline [periplasm] → proton [cytosol] + L-proline [cytosol]

825. Na+/Proline-L Symporter, periplasmatic
   Sodium [periplasm] + L-proline [periplasm] → Sodium [cytosol] + L-proline [cytosol]

826. Paroxetine Mii Glucuronide diffusion extracellular to periplasm
   Paroxetine Mii Glucuronide [extracellular space] ⇌ Paroxetine Mii Glucuronide [periplasm]

827. Glucuronate transport in via proton symport Paroxetine Mii Glucuronide, periplasmatic
   proton [periplasm] + Paroxetine Mii Glucuronide [periplasm] → proton [cytosol] + Paroxetine Mii Glucuronide [cytosol]

828. beta-glucuronidase reaction product export Paroxetine Mii, periplasmatic
   Paroxetine Mii [cytosol] → Paroxetine Mii [periplasm]

829. Paroxetine Mii diffusion extracellular to periplasm
   Paroxetine Mii [extracellular space] ⇌ Paroxetine Mii [periplasm]

830. Paroxetine Mi Glucuronide diffusion extracellular to periplasm
   Paroxetine Mi Glucuronide [extracellular space] ⇌ Paroxetine Mi Glucuronide [periplasm]

831. Glucuronate transport in via proton symport Paroxetine Mi Glucuronide, periplasmatic
   proton [periplasm] + Paroxetine Mi Glucuronide [periplasm] → proton [cytosol] + Paroxetine Mi Glucuronide [cytosol]

832. beta-glucuronidase reaction product export Paroxetine Mi, periplasmatic
   Paroxetine Mi [cytosol] → Paroxetine Mi [periplasm]

833. Paroxetine Mi diffusion extracellular to periplasm
   Paroxetine Mi [extracellular space] ⇌ Paroxetine Mi [periplasm]

834. Putrescine diffusion extracellular to periplasm
   Putrescine [extracellular space] ⇌ Putrescine [periplasm]

835. Putrescine-ABC transport, periplasmatic, EC 3.6.3.31
   ATP [cytosol] + Water [cytosol] + Putrescine [periplasm] → ADP [cytosol] + proton [cytosol] + hydrogenphosphate [cytosol] + Putrescine [cytosol]

836. putrescine transport in via proton symport, periplasmatic
   proton [periplasm] + Putrescine [periplasm] → proton [cytosol] + Putrescine [cytosol]

837. pitavastatin-glucuronide diffusion extracellular to periplasm
   pitavastatin-glucuronide [extracellular space] ⇌ pitavastatin-glucuronide [periplasm]

838. Glucuronate transport in via proton symport pitavastatin-glucuronide, periplasmatic
   proton [periplasm] + pitavastatin-glucuronide [periplasm] → proton [cytosol] + pitavastatin-glucuronide [cytosol]

839. beta-glucuronidase reaction product export pitavastatin, periplasmatic
   pitavastatin [cytosol] → pitavastatin [periplasm]

840. pitavastatin diffusion extracellular to periplasm
   pitavastatin [extracellular space] ⇌ pitavastatin [periplasm]

841. pravastatin glucuronide diffusion extracellular to periplasm
   pravastatin glucuronide [extracellular space] ⇌ pravastatin glucuronide [periplasm]

842. Glucuronate transport in via proton symport pravastatin glucuronide, periplasmatic
   proton [periplasm] + pravastatin glucuronide [periplasm] → proton [cytosol] + pravastatin glucuronide [cytosol]

843. beta-glucuronidase reaction product export pravastatin, periplasmatic
   pravastatin [cytosol] → pravastatin [periplasm]

844. pravastatin diffusion extracellular to periplasm
   pravastatin [extracellular space] ⇌ pravastatin [periplasm]

845. pyruvate diffusion extracellular to periplasm
   Pyruvate [extracellular space] ⇌ Pyruvate [periplasm]

846. Lactam N-Glucuronide Of R406 diffusion extracellular to periplasm
   Lactam N-Glucuronide Of R406 [extracellular space] ⇌ Lactam N-Glucuronide Of R406 [periplasm]

847. Glucuronate transport in via proton symport Lactam N-Glucuronide Of R406, periplasmatic
   proton [periplasm] + Lactam N-Glucuronide Of R406 [periplasm] → proton [cytosol] + Lactam N-Glucuronide Of R406 [cytosol]

848. beta-glucuronidase reaction product export R406, periplasmatic
   R406 [cytosol] → R406 [periplasm]

849. R406 diffusion extracellular to periplasm
   R406 [extracellular space] ⇌ R406 [periplasm]

850. Glucuronide R529 diffusion extracellular to periplasm
   Glucuronide R529 [extracellular space] ⇌ Glucuronide R529 [periplasm]

851. Glucuronate transport in via proton symport Glucuronide R529, periplasmatic
   proton [periplasm] + Glucuronide R529 [periplasm] → proton [cytosol] + Glucuronide R529 [cytosol]

852. beta-glucuronidase reaction product export R529, periplasmatic
   R529 [cytosol] → R529 [periplasm]

853. R529 diffusion extracellular to periplasm
   R529 [extracellular space] ⇌ R529 [periplasm]

854. regorafenib-N-?î?Ö-glucuronide diffusion extracellular to periplasm
   regorafenib-N-ß-glucuronide [extracellular space] ⇌ regorafenib-N-ß-glucuronide [periplasm]

855. Glucuronate transport in via proton symport regorafenib-glucuronide, periplasmatic
   proton [periplasm] + regorafenib-N-ß-glucuronide [periplasm] → proton [cytosol] + regorafenib-N-ß-glucuronide [cytosol]

856. beta-glucuronidase reaction product export regorafenib, periplasmatic
   Regorafenib [cytosol] → Regorafenib [periplasm]

857. Regorafenib diffusion extracellular to periplasm
   Regorafenib [extracellular space] ⇌ Regorafenib [periplasm]

858. Repaglinide Acyl-Beta-D-Glucuronide diffusion extracellular to periplasm
   Repaglinide Acyl-Beta-D-Glucuronide [extracellular space] ⇌ Repaglinide Acyl-Beta-D-Glucuronide [periplasm]

859. Glucuronate transport in via proton symport Repaglinide Acyl-Beta-D-Glucuronide, periplasmatic
   proton [periplasm] + Repaglinide Acyl-Beta-D-Glucuronide [periplasm] → proton [cytosol] + Repaglinide Acyl-Beta-D-Glucuronide [cytosol]

860. beta-glucuronidase reaction product export Repaglinide, periplasmatic
   Repaglinide [cytosol] → Repaglinide [periplasm]

861. Repaglinide diffusion extracellular to periplasm
   Repaglinide [extracellular space] ⇌ Repaglinide [periplasm]

862. D-ribose diffusion extracellular to periplasm
   D-ribose [extracellular space] ⇌ D-ribose [periplasm]

863. D-ribose transport via ABC system, periplasmatic, EC 3.6.3.17
   ATP [cytosol] + Water [cytosol] + D-ribose [periplasm] → ADP [cytosol] + proton [cytosol] + hydrogenphosphate [cytosol] + D-ribose [cytosol]

864. D-ribose transport out via ABC system, periplasmatic
   ATP [cytosol] + Water [cytosol] + D-ribose [cytosol] → ADP [cytosol] + proton [cytosol] + hydrogenphosphate [cytosol] + D-ribose [periplasm]

865. L-Rhamnose diffusion extracellular to periplasm
   L-Rhamnose [extracellular space] ⇌ L-Rhamnose [periplasm]

866. L-rhamnose transport via proton symport, periplasmatic
   proton [periplasm] + L-Rhamnose [periplasm] ⇌ proton [cytosol] + L-Rhamnose [cytosol]

867. SKF 104557 Carbamyl Glucuronide diffusion extracellular to periplasm
   SKF 104557 Carbamyl Glucuronide [extracellular space] ⇌ SKF 104557 Carbamyl Glucuronide [periplasm]

868. Glucuronate transport in via proton symport SKF 104557 Carbamyl Glucuronide, periplasmatic
   proton [periplasm] + SKF 104557 Carbamyl Glucuronide [periplasm] → proton [cytosol] + SKF 104557 Carbamyl Glucuronide [cytosol]

869. beta-glucuronidase reaction product export SKF 104557  (N-Despropyl Ropinirole), periplasmatic
   SKF 104557 (N-Despropyl Ropinirole) [cytosol] → SKF 104557 (N-Despropyl Ropinirole) [periplasm]

870. SKF 104557  (N-Despropyl Ropinirole) diffusion extracellular to periplasm
   SKF 104557 (N-Despropyl Ropinirole) [extracellular space] ⇌ SKF 104557 (N-Despropyl Ropinirole) [periplasm]

Subsystem: Transport, periplasmatic